De Novo Triacylglycerol Biosynthesis TG(20:0/22:4(7Z,10Z,13Z,16Z)/22:0) (SMP0169197, PW170866)

Organism: Rattus norvegicus
Category: Metabolite Pathway / Metabolic
Propagated by homology from SMP0019295

Summary
A triglyceride (TG, triacylglycerol, TAG, or triacylglyceride) is an ester derived from glycerol and three fatty acids. Triglycerides are the main constituents of body fat in humans and other animals, as well as vegetable fat. They are also present in the blood to enable the bidirectional transference of adipose fat and blood glucose from the liver, and are a major component of human skin oils. (Wikipedia) De novo biosynthesis of triglycerides is also known as the phosphatidic acid pathway, and it is mainly associated with the liver and adipose tissue. All membrane-localized enzymes are coloured dark green in the image. First, dihydroxyacetone phosphate (or glycerone phosphate) from glycolysis is used by the cytosolic enzyme glycerol-3-phosphate dehydrogenase [NAD(+)] to synthesize sn-glycerol 3-phosphate. Second, the mitochondrial outer membrane enzyme glycerol-3-phosphate acyltransferase esterifies an acyl-group to the sn-1 position of sn-glycerol 3-phosphate to form 1-acyl-sn-glycerol 3-phosphate (lysophosphatidic acid or LPA). The next three steps are localized to the endoplasmic reticulum membrane. The enzyme 1-acyl-sn-glycerol-3-phosphate acyltransferase converts LPA into phosphatidic acid (1,2-diacyl-sn-glycerol 3-phosphate) by esterifying an acyl-group to the sn-2 position of the glycerol backbone. Next, magnesium-dependent phosphatidate phosphatase catalyzes the conversion of phosphatidic acid into diacylglycerol. Last, the enzyme diacylglycerol O-acyltransferase synthesizes triacylglycerol from diacylglycerol and a fatty acyl-CoA.

Proteins
Glycerol-3-phosphate dehydrogenase [NAD(+)], cytoplasmic (Gpd1, Q5I0F4)

Metabolites
Adrenoyl-CoA; Coenzyme A; DG(20:0/22:4(7Z,10Z,13Z,16Z)/0:0); Dihydroxyacetone phosphate; Docosanoyl-CoA; Eicosanoyl-CoA; Glycerol 3-phosphate; Hydrogen Ion; LysoPA(20:0/0:0); NAD; NADH; PA(20:0/22:4(7Z,10Z,13Z,16Z)); Phosphate; TG(20:0/22:4(7Z,10Z,13Z,16Z)/22:0); Water

Reactions among these elements
1. Dihydroxyacetone phosphate + NADH => Glycerol 3-phosphate + NAD; catalyst: Glycerol-3-phosphate dehydrogenase [NAD(+)], cytoplasmic
2. Eicosanoyl-CoA + Glycerol 3-phosphate => Coenzyme A + LysoPA(20:0/0:0); catalyst: Glycerol-3-phosphate acyltransferase (Gpat2)
3. LysoPA(20:0/0:0) + Adrenoyl-CoA => Coenzyme A + PA(20:0/22:4(7Z,10Z,13Z,16Z)); catalyst: 1-Acyl-sn-glycerol-3-phosphate acyltransferase
4. PA(20:0/22:4(7Z,10Z,13Z,16Z)) + Water => DG(20:0/22:4(7Z,10Z,13Z,16Z)/0:0) + Phosphate; catalyst: Phosphatidate phosphatase
5. DG(20:0/22:4(7Z,10Z,13Z,16Z)/0:0) + Docosanoyl-CoA => TG(20:0/22:4(7Z,10Z,13Z,16Z)/22:0) + Coenzyme A; catalyst: Diacylglycerol O-acyltransferase

References
PMID 15057822, PMID 22673903